Path2Models BMID000000142831: Glycine, serine and threonine metabolism
Organism: Providencia stuartii (strain MRSN 2154)
34 reactions and 33 genes.
The model assigns no subsystems; reactions are grouped by the KEGG pathway of their KEGG reaction, so a group may be only a fragment of its pathway. Arrows are two-way because the pipeline did not curate directions.

- H2O + L-cystathionine dizwitterion ⇌ homocysteine zwitterion + L-serine in the intracellular. L-serine hydro-lyase (adding homocysteine; L-cystathionine-forming) (EC 4.2.1.22), encoded by S70_10355. KEGG R01290.
- homocysteine zwitterion + betaine ⇌ N,N-dimethylglycine zwitterion + L-methionine zwitterion in the intracellular. Trimethylaminoacetate:L-homosysteine S-methyltransferase (EC 2.1.1.5), encoded by S70_07815 or S70_08425. KEGG R02821.
- H2O + O-phospho-L-serine ⇌ L-serine + phosphate in the intracellular. O-phospho-L-serine phosphohydrolase (EC 3.1.3.2, 3.1.3.26, 3.1.3.3, 3.1.3.8), encoded by S70_07360. KEGG R00582.
- (6R)-5,10-methylenetetrahydrofolate + H2O + glycine ⇌ L-serine + (6S)-5,6,7,8-tetrahydrofolate in the intracellular. 5,10-Methylenetetrahydrofolate:glycine hydroxymethyltransferase (EC 2.1.2.1), encoded by S70_03040 or S70_03600. KEGG R00945.
- NH4(+) + pyruvate ⇌ L-serine in the intracellular. L-serine ammonia-lyase (EC 4.2.1.13, 4.3.1.15, 4.3.1.17, 4.3.1.19), encoded by S70_00900 or S70_16380 or S70_11600. KEGG R00220.
- H(+) + CMP + 3-sn-phosphatidyl-L-serine ⇌ a CDP-diacylglycerol + L-serine in the intracellular. CDP-diacylglycerol:L-serine 3-phosphatidyltransferase (EC 2.7.8.8), encoded by S70_15215. KEGG R01800.
- H2O + D-glyceraldehyde 3-phosphate + L-tryptophan zwitterion ⇌ L-serine + (1S,2R)-1-C-(indol-3-yl)glycerol 3-phosphate(2-) in the intracellular. L-serine hydro-lyase [adding 1-C-(indol-3-yl)glycerol 3-phosphate; L-tryptophan and glyceraldehyde-3-phosphate-forming] (EC 4.2.1.20), encoded by S70_00540 or S70_00545. KEGG R02722.
- H2O + L-cysteine zwitterion ⇌ H(+) + L-serine + hydrogen sulfide in the intracellular. L-serine hydro-lyase (adding hydrogen sulfide, L-cysteine-forming) (EC 4.2.1.22, 4.4.1.1), encoded by S70_10355. KEGG R00891.
- L-serine + glyoxylate ⇌ glycine + 3-hydroxypyruvate in the intracellular. L-Serine:glyoxylate aminotransferase (EC 2.6.1.45), encoded by S70_03040. KEGG R00588.
- glycine + acetaldehyde ⇌ L-allothreonine zwitterion in the intracellular. L-Allothreonine acetaldehyde-lyase (EC 4.1.2.48, 4.1.2.49, 4.1.2.5), encoded by S70_21000. KEGG R06171.
- glycine + acetaldehyde ⇌ L-threonine zwitterion in the intracellular. L-threonine acetaldehyde-lyase (glycine-forming) (EC 4.1.2.48, 4.1.2.5), encoded by S70_21000. KEGG R00751.
- NH4(+) + 2-oxobutanoate ⇌ L-threonine zwitterion in the intracellular. L-threonine ammonia-lyase (2-oxobutanoate-forming) (EC 4.3.1.19), encoded by S70_11600. KEGG R00996.
- O-phosphonato-L-homoserine(2-) + H2O ⇌ L-threonine zwitterion + phosphate in the intracellular. O-phospho-L-homoserine phosphate-lyase (adding water;L-threonine-forming) (EC 4.2.3.1, 4.2.99.2), encoded by S70_07285. KEGG R01466.
- 2 H(+) + NADH(2-) + L-2-amino-3-oxobutanoate ⇌ L-threonine zwitterion + NAD(+) in the intracellular. L-threonine:NAD+ oxidoreductase (EC 1.1.1.103), encoded by S70_10865. KEGG R01465.
- H2O + betaine aldehyde + NAD(+) ⇌ 2 H(+) + NADH(2-) + betaine in the intracellular. p-cumic alcohol:NAD+ oxidoreductase (EC 1.2.1.3, 1.2.1.8), encoded by S70_18480. KEGG R02565.
- H2O + betaine aldehyde + NADP(+) ⇌ 2 H(+) + betaine + NADPH in the intracellular. p-Cumic alcohol:NADP+ oxidoreductase (EC 1.2.1.8), encoded by S70_18480. KEGG R02566.
- H(+) + NADH(2-) + 3-phospho-hydroxypyruvate ⇌ 3-phospho-D-glycerate + NAD(+) in the intracellular. 3-Phospho-D-glycerate:NAD+ 2-oxidoreductase (EC 1.1.1.95), encoded by S70_03635 or S70_09970. KEGG R01513.
- 3-phospho-D-glycerate ⇌ 2-phospho-D-glycerate in the intracellular. 2-Phospho-D-glycerate 2,3-phosphomutase (EC 5.4.2.1, 5.4.2.4), encoded by S70_07315 or S70_15870. KEGG R01518.
- H(+) + 3-phospho-D-glycerate + ADP ⇌ D-glycerate + ATP in the intracellular. ATP:(R)-glycerate 3-phosphotransferase (EC 2.7.1.31), encoded by S70_13480. KEGG R01514.
- H(+) + NADH(2-) + 3-hydroxypyruvate ⇌ D-glycerate + NAD(+) in the intracellular. D-Glycerate:NAD+ 2-oxidoreductase (EC 1.1.1.26, 1.1.1.29, 1.1.1.79, 1.1.1.81), encoded by S70_20155. KEGG R01388.
- H(+) + 3-hydroxypyruvate + NADPH ⇌ D-glycerate + NADP(+) in the intracellular. D-Glycerate:NADP+ 2-oxidoreductase (EC 1.1.1.79, 1.1.1.81, 1.1.1.92), encoded by S70_20155. KEGG R01392.
- H(+) + 4-phosphonato-L-aspartic acid(2-) + NADPH ⇌ L-aspartate 4-semialdehyde + NADP(+) + phosphate in the intracellular. L-Aspartate-4-semialdehyde:NADP+ oxidoreductase (phosphorylating) (EC 1.2.1.11), encoded by S70_10460. KEGG R02291.
- H(+) + NADH(2-) + L-aspartate 4-semialdehyde ⇌ L-homoserine zwitterion + NAD(+) in the intracellular. L-Homoserine:NAD+ oxidoreductase (EC 1.1.1.3), encoded by S70_07295 or S70_11210. KEGG R01773.
- H(+) + O-phosphonato-L-homoserine(2-) + ADP ⇌ ATP + L-homoserine zwitterion in the intracellular. ATP:L-homoserine O-phosphotransferase (EC 2.7.1.39), encoded by S70_07290. KEGG R01771.
- H(+) + L-aspartate 4-semialdehyde + NADPH ⇌ L-homoserine zwitterion + NADP(+) in the intracellular. L-homoserine:NADP+ oxidoreductase (EC 1.1.1.3), encoded by S70_07295 or S70_11210. KEGG R01775.
- H(+) + betaine aldehyde + NADPH ⇌ NADP(+) + choline in the intracellular. R08558 (EC 1.1.1.-, 1.1.1.1), encoded by S70_05295 or S70_18485. KEGG R08558.
- choline + an oxidized electron acceptor ⇌ AH2 + betaine aldehyde in the intracellular. choline:acceptor 1-oxidoreductase (EC 1.1.99.1), encoded by S70_05295 or S70_18485. KEGG R01025.
- H(+) + NADH(2-) + betaine aldehyde ⇌ NAD(+) + choline in the intracellular. R08557 (EC 1.1.1.-, 1.1.1.1, 1.1.99.1), encoded by S70_05295 or S70_18485. KEGG R08557.
- H(+) + NADH(2-) + lipoylprotein ⇌ dihydrolipoylprotein + NAD(+) in the intracellular. dihydrolipoylprotein:NAD+ oxidoreductase (EC 1.8.1.4), encoded by S70_03750. KEGG R03815.
- NH4(+) + dihydrolipoylprotein + (6R)-5,10-methylenetetrahydrofolate ⇌ (6S)-5,6,7,8-tetrahydrofolate + S(8)-aminomethyldihydrolipoylprotein in the intracellular. S-aminomethyldihydrolipoylprotein:(6S)-tetrahydrofolate aminomethyltransferase (ammonia-forming) (EC 2.1.2.10), encoded by S70_03600 or S70_03040. KEGG R04125.
- CO(2) + S(8)-aminomethyldihydrolipoylprotein ⇌ glycine + lipoylprotein in the intracellular. glycine:lipoylprotein oxidoreductase (decarboxylating and acceptor-aminomethylating) (EC 1.4.4.2), encoded by S70_03590. KEGG R03425.
- H(+) + CoA + L-2-amino-3-oxobutanoate ⇌ acetyl-CoA(4-) + glycine in the intracellular. Acetyl-CoA:glycine C-acetyltransferase (EC 2.3.1.29, 2.3.1.37), encoded by S70_10860. KEGG R00371.
- ATP + L-aspartate(1-) ⇌ 4-phosphonato-L-aspartic acid(2-) + ADP in the intracellular. ATP:L-aspartate 4-phosphotransferase (EC 2.7.2.4), encoded by S70_07295 or S70_08405 or S70_11210. KEGG R00480.
- 2-oxoglutarate + O-phospho-L-serine ⇌ 3-phospho-hydroxypyruvate + L-glutamate in the intracellular. 3-Phosphoserine:2-oxoglutarate aminotransferase (EC 2.6.1.52), encoded by S70_17110. KEGG R04173.